metaCycRxns (SysBioChalmers/RAVEN): saponin biosynthesis IV
Organism: an organism or community that the file does not name
9 reactions.

reaction | equation | compartment | EC | gene rule | PMID
RXN-19690: RXN-9038 | UDP-glucose + Soyasapogenol E -> 23-Glc-soyasapogenol E + H+ + UDP | several | - | - | 15743451
RXN-19689: RXN-9037 | UDP-glucose + Soyasapogenol B -> 3-Glc-soyasapogenol B + H+ + UDP | several | - | - | 15743451
RXN-19688: RXN-9037 | UDP-glucose + Soyasapogenol B -> 22-Glc-soyasapogenol B + H+ + UDP | several | - | - | 15743451
RXN-19687: RXN-9035 | UDP-glucose + 2-beta,3-beta-Dihydroxyolean-12-ene-23,28-dioic acid -> 28-Glc-medicagenic acid + H+ + UDP | several | - | - | 15743451
RXN-19686: RXN-9036 | UDP-glucose + (3-beta,4-alpha)-3,23-Dihydroxyolean-12-en-28-oic acid -> 28-Glc-hederagenin + UDP | several | - | - | 15743451
RXN-9038 | UDP-glucose + Soyasapogenol E -> 3-Glc-soyasapogenol E + H+ + UDP | several | - | - | 15743451
RXN-9037 | UDP-glucose + Soyasapogenol B -> 23-Glc-soyasapogenol B + H+ + UDP | several | - | - | 15743451
RXN-9036 | UDP-glucose + (3-beta,4-alpha)-3,23-Dihydroxyolean-12-en-28-oic acid -> 3-Glc-hederagenin + H+ + UDP | several | - | - | 15743451
RXN-9035 | UDP-glucose + 2-beta,3-beta-Dihydroxyolean-12-ene-23,28-dioic acid -> 23-Glc-medicagenic acid + UDP | several | - | - | 15743451